Pyrimidine metabolism in an organism or community that the file does not name
Subsystem of D_formicigenerans (behzadk/ParaGEM), a genome-scale metabolic model of an organism or community that the file does not name. It holds 3 reactions and 3 genes.
The model file names no subsystems; reactions are grouped by the subsystem or pathway that their identifiers have in BiGG, VMH, KEGG or MetaCyc, so a group may be only a fragment of its pathway.

1. DCMP deaminase, EC 3.5.4.12
   DCMP + H+ + H2O <-> DUMP + Ammonium  (cytosol)
   Genes: EDR46178_1

2. Nucleoside-triphosphatase (UTP), EC 3.6.1.5
   H2O + UTP -> H+ + Phosphate + UDP  (cytosol)
   Genes: EDR46848_1

3. Uridine kinase (ITP:Uridine), EC 2.7.1.48
   ITP + Uridine -> H+ + IDP + UMP  (cytosol)
   Genes: EDR47968_1